Lactobacillus plantarum strain Nizo2258 (Tjmoutinho/Lactobacillus): Pantothenate and CoA biosynthesis
Organism: Lactiplantibacillus plantarum
11 reactions and 7 genes.
The model file names no subsystems; reactions are grouped by the subsystem or pathway that their identifiers have in BiGG, VMH, KEGG or MetaCyc, so a group may be only a fragment of its pathway.

1. ATP:pantothenate 4'-phosphotransferase, EC 2.7.1.33
   ATP + PAN <=> ADP + H+ + 4-phosphopantothenate  (cytosol)
   Genes: 1590_._233_._peg_._1197 or 1590_._233_._peg_._1197

2. (R)-4'-Phosphopantothenate:L-cysteine ligase, EC 6.3.2.5
   CTP + L-Cysteine + 4-phosphopantothenate => PPi + CMP + 2 H+ + (R)-4'-Phosphopantothenoyl-L-cysteine  (cytosol)
   Genes: 1590_._233_._peg_._1724

3. ATP:pantothenate 4'-phosphotransferase, EC 2.7.1.33
   ATP + N-Pantothenoylcysteine <=> ADP + H+ + (R)-4'-Phosphopantothenoyl-L-cysteine  (cytosol)
   Genes: 1590_._233_._peg_._1197

4. N-[(R)-4'-Phosphopantothenoyl]-L-cysteine carboxy-lyase, EC 4.1.1.36
   H+ + (R)-4'-Phosphopantothenoyl-L-cysteine => CO2 + Phosphopantetheine  (cytosol)
   Genes: 1590_._233_._peg_._1724 and 1590_._233_._peg_._1724

5. ATP:pantetheine-4'-phosphate adenylyltransferase, EC 2.7.7.3
   ATP + Phosphopantetheine <=> PPi + Dephospho-CoA  (cytosol)
   Genes: 1590_._233_._peg_._645

6. ATP:dephospho-CoA 3'-phosphotransferase, EC 2.7.1.24
   ATP + Dephospho-CoA => ADP + CoA + H+  (cytosol)
   Genes: 1590_._233_._peg_._1817

7. ATP:pantothenate 4'-phosphotransferase, EC 2.7.1.33, 2.7.1.34
   ATP + Pantetheine <=> ADP + H+ + Phosphopantetheine  (cytosol)
   Genes: 1590_._233_._peg_._1197

8. (R)-4'-Phosphopantothenate:L-cysteine ligase, EC 6.3.2.5, 6.3.2.51
   ATP + L-Cysteine + 4-phosphopantothenate => PPi + AMP + 2 H+ + (R)-4'-Phosphopantothenoyl-L-cysteine  (cytosol)
   Genes: 1590_._233_._peg_._1724

9. (R)-Pantoate:NADP+ 2-oxidoreductase, EC 1.1.1.169
   NADP + Pantoate <=> NADPH + H+ + 2-Dehydropantoate  (cytosol)
   Genes: (1590_._233_._peg_._2163 or 1590_._233_._peg_._37) or (1590_._233_._peg_._2163 or 1590_._233_._peg_._37)

10. 5,10-Methylenetetrahydrofolate:3-methyl-2-oxobutanoate hydroxymethyltransferase, EC 2.1.2.11
   H2O + 3-Methyl-2-oxobutanoate + 5-10-Methylenetetrahydrofolate <=> Tetrahydrofolate + 2-Dehydropantoate  (cytosol)
   Genes: 1590_._233_._peg_._2223

11. CoA:apo-[acyl-carrier-protein] pantetheinephosphotransferase, EC 2.7.8.-, 2.7.8.7
   CoA + apo-ACP => Adenosine 3-5-bisphosphate + ACP  (cytosol)

Genes: 1590_._233_._peg_._1724, 1590_._233_._peg_._1817, 1590_._233_._peg_._645, 1590_._233_._peg_._1197, 1590_._233_._peg_._2163, 1590_._233_._peg_._37, 1590_._233_._peg_._2223